Deoxyribose and Deoxynucleoside Catabolism in Staphylococcus aureus subsp. aureus MSSA476
Subsystem of Staphylococcus aureus subsp. aureus MSSA476 SEED model (ModelSEED/ProjectNotebooks), a genome-scale metabolic model of Staphylococcus aureus subsp. aureus MSSA476. It holds 6 reactions and 6 genes.

1. Deoxyguanosine:orthophosphate ribosyltransferase (rxn01446), EC 2.4.2.1
   Phosphate + H+ + Deoxyguanosine ⇌ Guanine + deoxyribose-1-phosphate  (cytosol)
   Genes: (peg.2018) or (peg.102)

2. Deoxyadenosine:orthophosphate ribosyltransferase (rxn01859), EC 2.4.2.1
   Phosphate + H+ + Deoxyadenosine ⇌ Adenine + deoxyribose-1-phosphate  (cytosol)
   Genes: (peg.2018) or (peg.102)

3. 2-Deoxy-D-ribose 1-phosphate 1,5-phosphomutase (rxn01986), EC 5.4.2.7
   deoxyribose-1-phosphate ⇌ deoxyribose-5-phosphate  (cytosol)
   Genes: peg.105

4. 2-Deoxy-D-ribose-5-phosphate acetaldehyde-lyase (rxn00784), EC 4.1.2.4
   deoxyribose-5-phosphate ⇌ Acetaldehyde + Glyceraldehyde3-phosphate  (cytosol)
   Genes: (peg.104) or (peg.2017)

5. Deoxyribokinase (rxn01987), EC 2.7.1.15
   ADP + deoxyribose-5-phosphate ⇌ ATP + Thyminose  (cytosol)
   Genes: peg.236

6. D-Ribose 1,5-phosphomutase (rxn00778), EC 5.4.2.2
   Ribose 1-phosphate ⇌ ribose-5-phosphate  (cytosol)
   Genes: peg.105